A KEGG organism pathway
Organism: Pantoea ananatis AJ13355 (Prokaryotes > Bacteria > Enterobacteria > Pantoea)
The steps and any description are KEGG's general ones. This genome's genes are matched to them by orthology.

## Interactions and regulation (reference wiring, genes placed by orthology)
UDPMurNAc(oyl-L-Ala-D-gamma-Glu-L-Lys-D-Ala-D-Ala) inhibits blaA.
blaA represses expression of ampC.
ompF activates beta-Lactam antibiotics.
beta-Lactam antibiotics inhibits mrcA, mrdA, ftsI and the complex of acrB + acrA/mexA + tolC/oprM/PAJ_1260 [tolC].
beta-Lactam antibiotics indirectly activates ampG and oppA group (oppA, mppA, oppB, oppC, oppD, oppF).
oppA group indirectly activates nagZ.
ampG indirectly activates nagZ.
nagZ indirectly inhibits blaA.
ompC activates beta-Lactam antibiotics.
baeS indirectly activates acrB.
ampC inhibits beta-Lactam antibiotics.
bla inhibits beta-Lactam antibiotics.
baeR indirectly activates acrB.

## Genes
nagZ (PAJ_0843): beta-N-acetylhexosaminidase [K01207; EC 3.2.1.52]
ampC (PAJ_1290): beta-lactamase class C [K01467; EC 3.5.2.6]
acrA (PAJ_0348): acriflavine resistance protein A precursor AcrA [K03585]
mexA (PAJ_0876): multidrug resistance protein MexA precursor MexA [K03585]
ftsI (PAJ_0060): peptidoglycan synthetase FtsI precursor [K03587; EC 3.4.16.4]
ftsI (PAJ_3626): peptidoglycan synthetase FtsI precursor [K03587; EC 3.4.16.4]
mrcA (PAJ_2898): penicillin-binding protein 1A MrcA [K05366; EC 2.4.99.28, 3.4.16.4]
mrdA (PAJ_0445): penicillin-binding protein 2 MrdA [K05515; EC 3.4.16.4]
mrdA (PAJ_2544): penicillin-binding protein 2 MrdA [K05515; EC 3.4.16.4]
ampG (PAJ_0318): MFS transporter, PAT family, beta-lactamase induction signal transducer AmpG [K08218]
ompC (PAJ_1893): outer membrane pore protein C [K09475]
ompC (PAJ_2240): outer membrane pore protein C [K09475]
ompF (PAJ_0693): outer membrane protein F precursor OmpF [K09476]
ompF (PAJ_1023): outer membrane protein F precursor OmpF [K09476]
ompF (PAJ_3001): outer membrane protein F precursor OmpF [K09476]
oppF (PAJ_1404): oligopeptide transport ATP-binding protein OppF [K10823]
PAJ_1260: hypothetical protein [K12340]
tolC (PAJ_2618): outer membrane protein tolC precursor TolC [K12340]
oppA (PAJ_0398): periplasmic oligopeptide-binding protein precursor OppA [K15580]
mppA (PAJ_1342): periplasmic murein peptide-binding protein precursor MppA [K15580]
oppA (PAJ_1408): periplasmic oligopeptide-binding protein precursor OppA [K15580]
oppA (PAJ_1409): periplasmic oligopeptide-binding protein precursor OppA [K15580]
oppB (PAJ_1407): oligopeptide transport system permease protein OppB [K15581]
oppC (PAJ_1406): oligopeptide transport system permease protein OppC [K15582]
oppD (PAJ_1405): oligopeptide transport ATP-binding protein OppD [K15583]
bla (PAJ_1103): beta-lactamase CTX-M-2 precursor Bla [K17836; EC 3.5.2.6]
blaA (PAJ_1104): LysR family transcriptional regulator, regulator of gene expression of beta-lactamase [K17850]
acrB (PAJ_0347): acriflavine resistance protein B AcrB [K18138]
acrB (PAJ_0875): acriflavine resistance protein B AcrB [K18138]
oprM (PAJ_0782): outer membrane protein OprM precursor [K18139]
oprM (PAJ_0874): outer membrane protein OprM precursor [K18139]
oprM (PAJ_3630): outer membrane protein OprM precursor [K18139]
baeS (PAJ_2245): sensor protein BaeS [K18143; EC 2.7.13.3]
baeR (PAJ_2244): transcriptional regulatory protein BaeR [K18144]
acrB (PAJ_2242): acriflavine resistance protein B AcrB [K18146]

Name of this pathway: beta-Lactam resistance - Pantoea ananatis AJ13355
KEGG pathway paj01501
Class: Human Diseases > Drug resistance: antimicrobial
